SRR9205802.asm1 (Gibbons-Lab/2021_microbiome_course_data): Arginine and proline metabolism
Organism: an organism or community that the file does not name
26 reactions and 21 genes.
The model file names no subsystems; reactions are grouped by the subsystem or pathway that their identifiers have in BiGG, VMH, KEGG or MetaCyc, so a group may be only a fragment of its pathway.

reaction | equation | compartment | EC | gene rule | PMID
4-aminobutyrate transaminase | 4-Aminobutanoate + 2-Oxoglutarate → L-Glutamate + Succinic semialdehyde | cytosol | 2.6.1.19 | k141_69_182 | -
Acetylornithine transaminase | N2-Acetyl-L-ornithine + 2-Oxoglutarate ⇌ N-Acetyl-L-glutamate 5-semialdehyde + L-Glutamate | cytosol | 2.6.1.11 | k141_55_481 or k141_69_182 | -
N-acetyl-g-glutamyl-phosphate reductase | N-Acetyl-L-glutamate 5-semialdehyde + NADP+ + Phosphate ⇌ N-Acetyl-L-glutamyl 5-phosphate + H+ + NADPH | cytosol | 1.2.1.38 | k141_69_210 | -
Glutamate 5-kinase | ATP + L-Glutamate → ADP + L-Glutamate 5-phosphate | cytosol | 2.7.2.11 | k141_8_63 or k141_8_64 | -
Glutamate-5-semialdehyde dehydrogenase | L-Glutamate 5-phosphate + H+ + NADPH → L-Glutamate 5-semialdehyde + NADP+ + Phosphate | cytosol | 1.2.1.41 | k141_8_63 | -
L-glutamate 5-semialdehyde dehydratase (spontaneous) | L-Glutamate 5-semialdehyde → 1-Pyrroline-5-carboxylate + H2O + H+ | cytosol | - | none (spontaneous) | -
Pyrroline-5-carboxylate reductase | 1-Pyrroline-5-carboxylate + 2 H+ + NADPH → NADP+ + L-Proline | cytosol | 1.5.1.2 | k141_35_59 | -
Ornithine cyclodeaminase | Ornithine ⇌ Ammonium + L-Proline | cytosol | 4.3.1.12 | k141_69_202 | -
Pyrroline-5-carboxylate reductase(nadh) | 1-Pyrroline-5-carboxylate + 2 H+ + NADH → NAD+ + L-Proline | cytosol | 1.5.1.2, 1.5.99.8 | k141_35_59 | -
Ornithine transaminase | 2-Oxoglutarate + Ornithine ⇌ L-Glutamate 5-semialdehyde + L-Glutamate | cytosol | 2.6.1.13 | k141_55_481 or k141_69_182 | -
Glutamate 5 semialdehyde dehydrogenase | L-Glutamate 5-phosphate + H+ + NADH → L-Glutamate 5-semialdehyde + NAD+ + Phosphate | cytosol | 1.2.1.41 | k141_8_63 | -
Acetylglutamate kinase | N-Acetyl-L-glutamate + ATP → N-Acetyl-L-glutamyl 5-phosphate + ADP | cytosol | 2.7.2.8 | k141_69_180 | -
Acetylornithine deacetylase | N2-Acetyl-L-ornithine + H2O → Acetate + Ornithine | cytosol | 3.5.1.14, 3.5.1.16 | k141_62_47 | -
Ornithine carbamoyltransferase | Carbamoyl phosphate + Ornithine ⇌ L-Citrulline + H+ + Phosphate | cytosol | 2.1.3.3 | k141_3_36 or k141_69_181 | -
Argininosuccinate synthase | L-Aspartate + ATP + L-Citrulline → AMP + N(omega)-(L-Arginino)succinate + H+ + Diphosphate | cytosol | 6.3.4.5 | k141_69_178 or k141_69_211 | -
Argininosuccinate lyase | N(omega)-(L-Arginino)succinate ⇌ L-Arginine + Fumarate | cytosol | 4.3.2.1 | k141_69_178 | -
Arginine decarboxylase | L-Arginine + H+ → Agmatine + CO2 | cytosol | 4.1.1.19 | k141_35_156 | -
Agmatinase | Agmatine + H2O → Putrescine + Urea | cytosol | 3.5.3.11 | k141_3_181 | -
Putrescine Transaminase | 2-Oxoglutarate + Putrescine → 4-Aminobutanal + L-Glutamate | cytosol | 2.6.1.29, 2.6.1.82 | k141_55_481 | -
Arginine racemase | L-Arginine ⇌ D-Arginine | cytosol | - | k141_70_40 | -
Ornithine Decarboxylase | H+ + Ornithine → CO2 + Putrescine | cytosol | 4.1.1.17 | k141_35_156 | -
Aminopeptidase (pro-gly) | H2O + L-Prolinylglycine → Glycine + L-Proline | cytosol | - | k141_59_13 | -
Carbamoyl-phosphate synthase (glutamine-hydrolysing) | 2 ATP + L-Glutamine + H2O + Bicarbonate → 2 ADP + Carbamoyl phosphate + L-Glutamate + 2 H+ + Phosphate | cytosol | 6.3.5.5 | k141_3_36 or k141_3_43 or k141_3_44 or (k141_3_43 and k141_3_44) | -
L hydroxyproline reductase  NADP | L 1 Pyrroline 3 hydroxy 5 carboxylate + 2 H+ + NADPH ⇌ Trans 4 Hydroxy L proline + NADP+ | cytosol | 1.5.1.12, 1.5.1.2 | - | -
L-1-pyrroline-3-hydroxy-5-carboxylate dehydrogenase | L 1 Pyrroline 3 hydroxy 5 carboxylate + 2 H2O + NAD+ → L erythro 4 Hydroxyglutamate + H+ + NADH | cytosol | 1.2.1.88, 1.5.1.12 | - | -
L erythro 4 Hydroxyglutamate2 oxoglutarate aminotransferase | 2-Oxoglutarate + L erythro 4 Hydroxyglutamate → 4 Hydroxy 2 oxoglutarate + L-Glutamate | cytosol | 2.6.1.23 | k141_3_157 or k141_57_24 | -